1323.0 (lanl/friendlyNets): Reactions with no subsystem (part 1 of 2)
Organism: Faecalicoccus pleomorphus
213 reactions and 193 genes.

reaction | equation | compartment | EC | gene rule | PMID
rxn05250_c0: FACOAL160(ISO) | fa6 + ATP + CoA => AMP + fa6coa + PPi | cytosol | 6.2.1.3 | WP_117447110.1 | -
rxn10297_c0: isohexadecanoyl-lipoteichoic acid synthesis (n=24), linked, unsubstituted | 24 CDPglycerol + Diglucosyl-1,2 diisohexadecanoylglycerol <=> Isohexadecanoyllipoteichoic acid (n=24), linked, unsubstituted + 24 CMP + 24 H+ | cytosol | 2.7.8.12 | WP_117446693.1 or WP_117446692.1 | -
rxn10315_c0: isohexadecanoyl-lipoteichoic acid synthesis (n=24), linked, N-acetylglucosamine substituted | 24 UDP-N-acetylglucosamine + Isohexadecanoyllipoteichoic acid (n=24), linked, unsubstituted <=> Isohexadecanoyllipoteichoic acid (n=24), linked, N-acetyl-D-glucosamine + 24 UDP | cytosol | 2.7.8.- | WP_117446058.1 | -
rxn13783_c0: DNA replication | => DNA replication | cytosol | - | (WP_117446725.1 and WP_117446674.1 and (WP_117446768.1 or WP_117445269.1) and WP_117446700.1 and (WP_002596233.1 or WP_117445294.1) and WP_117445322.1 and WP_117446670.1 and DYD58_RS02860 [WP_022789084.1] and WP_117445220.1 and WP_117447076.1 and WP_117445391.1 and WP_117446669.1 and WP_117445321.1 and WP_117446673.1 and WP_117446703.1 and (WP_117446511.1 or WP_147321502.1) and WP_117446665.1) or WP_117447037.1 or WP_117445703.1 | -
bio1: biomass | 0.00719528 Siroheme + 0.00719528 Calomide + 0.00719528 Mn2+ + 0.0544956 L-Tryptophan + 0.0251172 Phosphatidylglycerol dioctadecanoyl + 0.00309563 Stearoyllipoteichoic acid (n=24), linked, glucose substituted + 0.0251172 phosphatidylethanolamine dioctadecanoyl + 0.00719528 Heme + 0.0251172 Stearoylcardiolipin (B. subtilis) + 0.00309563 tcam + 0.00719528 Zn2+ + 0.00309563 Stearoyllipoteichoic acid (n=24), linked, D-alanine substituted + 0.00719528 Co2+ + 0.00719528 2-Demethylmenaquinone 8 + 0.0116907 dGTP + 0.00719528 S-Adenosyl-L-methionine + 0.409331 Glycine + 0.176189 L-Phenylalanine + RNA transcription + Protein biosynthesis + 0.161028 L-Proline + 0.00719528 Tetrahydrofolate + 0.00719528 FAD + 0.0151845 TTP + 0.0424026 GTP + 0.00309563 glycerol teichoic acid (n=45), linked, unsubstituted + 0.11104 L-Tyrosine + 0.186842 L-Threonine + 0.00309563 Stearoyllipoteichoic acid (n=24), linked, unsubstituted + 0.267561 L-Alanine + 0.00719528 Sulfate + 0.0261242 CTP + 0.261005 L-Glutamine + 41.2914 ATP + 0.00719528 NADP + 0.056954 L-Cysteine + 0.00719528 Fe2+ + 0.00719528 BIOT + 0.193398 L-Arginine + 0.00719528 Putrescine + 0.34746 L-Leucine + 0.00719528 UDP-N-acetylglucosamine + 0.00719528 CoA + 0.00719528 ACP + 0.00719528 Spermidine + 0.00309563 Stearoyllipoteichoic acid (n=24), linked, N-acetyl-D-glucosamine + 0.148326 L-Aspartate + 0.00719528 TPP + 0.00309563 glycerol teichoic acid (n=45), linked, D-ala substituted + 0.00719528 Mg + 0.00309563 Bactoprenyl diphosphate + 0.00719528 NAD + DNA replication + 0.261005 L-Glutamate + 0.00309563 Peptidoglycan polymer (n subunits) + 0.0151845 dATP + 0.00719528 FMN + 0.00719528 Ca2+ + 0.00719528 K+ + 0.216753 L-Serine + 0.00719528 GSH + 0.00719528 Menaquinone 8 + 0.307716 L-Valine + 0.148326 L-Asparagine + 41.257 H+ + 0.0819482 L-Histidine + 0.113498 L-Methionine + 0.00719528 Cl- + 0.0116907 dCTP + 0.00719528 Riboflavin + 0.270429 L-Isoleucine + 0.0282247 UTP + 0.00719528 5-Methyltetrahydrofolate + 0.00719528 fe3 + 0.323695 L-Lysine + 0.00719528 10-Formyltetrahydrofolate + 0.00309563 glycerol teichoic acid (n=45), linked, glucose substituted + 0.00719528 Ubiquinone-8 + 0.00719528 Cu2+ + 0.00719528 Pyridoxal phosphate => 0.00719528 Cobinamide + 0.00719528 Dimethylbenzimidazole + Biomass + 41.2498 Phosphate + 0.00719528 apo-ACP + 41.257 ADP + 0.0123825 Peptidoglycan polymer (n-1 subunits) + 45.354 H2O + 0.184897 PPi | cytosol | - | - | -
rxn10195_c0: Teichoic acid (glucose substituted) export | Prenol-45n teichoic acid-glucose substituted + Peptidoglycan polymer (n-1 subunits) <=> glycerol teichoic acid (n=45), linked, glucose substituted + H+ + Undecaprenylphosphate | cytosol | 3.6.3.40 | (WP_117446176.1 or WP_117446690.1) and WP_117446689.1 | -
rxn10194_c0: Teichoic acid (unsubstituted) export | Prenol-45n teichoic acid + Peptidoglycan polymer (n-1 subunits) <=> glycerol teichoic acid (n=45), linked, unsubstituted + H+ + Undecaprenylphosphate | cytosol | 3.6.3.40 | (WP_117446176.1 or WP_117446690.1) and WP_117446689.1 | -
rxn10196_c0: Teichoic acid (D-alanine substituted) export | Prenol-45n teichoic acid-alanine substituted + Peptidoglycan polymer (n-1 subunits) <=> glycerol teichoic acid (n=45), linked, D-ala substituted + H+ + Undecaprenylphosphate | cytosol | 3.6.3.40 | (WP_117446176.1 or WP_117446690.1) and WP_117446689.1 | -
rxn10199_c0: Peptidoglycan subunit synthesis | Undecaprenyl-diphospho-N-acetylmuramoyl--N-acetylglucosamine-L-ala-D-glu-meso-2-6-diaminopimeloyl-D-ala-D-ala + Peptidoglycan polymer (n-1 subunits) <=> Bactoprenyl diphosphate + Peptidoglycan polymer (n subunits) | cytosol | - | WP_117446572.1 or WP_117446214.1 | -
rxn12637_c0: aminopeptidase | gly-asp-L + H2O <=> Glycine + L-Aspartate | cytosol | 3.4.13.18 | WP_117446490.1 or WP_117447090.1 or WP_117447090.1 or WP_117445451.1 | -
rxn12846_c0: Gly-Phe aminopeptidase | Gly-Phe + H2O <=> L-Phenylalanine + Glycine | cytosol | 3.4.11.2 | WP_117446490.1 or WP_117447090.1 or WP_117447090.1 or WP_117445451.1 | -
rxn12641_c0: aminopeptidase | L-alanylglycine + H2O <=> L-Alanine + Glycine | cytosol | 3.4.13.18 | WP_117446490.1 or WP_117447090.1 or WP_117447090.1 or WP_117445451.1 | -
rxn12847_c0: Gly-Try aminopeptidase | Gly-Tyr + H2O <=> L-Tyrosine + Glycine | cytosol | 3.4.11.2 | WP_117446490.1 or WP_117447090.1 or WP_117447090.1 or WP_117445451.1 | -
rxn12646_c0: aminopeptidase | Gly-Gln + H2O <=> Glycine + L-Glutamine | cytosol | 3.4.13.18 | WP_117446490.1 or WP_117447090.1 or WP_117447090.1 or WP_117445451.1 | -
rxn12844_c0: Gly-Cys aminopeptidase | Gly-Cys + H2O <=> Glycine + L-Cysteine | cytosol | 3.4.11.2 | WP_117446490.1 or WP_117447090.1 or WP_117447090.1 or WP_117445451.1 | -
rxn12634_c0: methionyl aminopeptidase | gly-glu-L + H2O <=> L-Glutamate + Glycine | cytosol | - | WP_117446490.1 or WP_117447090.1 or WP_117447090.1 or WP_117445451.1 | -
rxn01210_c0: 10-Formyltetrahydrofolate:L-glutamate ligase (ADP-forming) | 10-Formyltetrahydrofolate + ATP + L-Glutamate => 10-Formyl-THF-L-glutamate + ADP + Phosphate + H+ | cytosol | 6.3.2.12, 6.3.2.17 | WP_117447117.1 and WP_117447117.1 | -
rxn12640_c0: methionyl aminopeptidase | ala-L-glu-L + H2O <=> L-Glutamate + L-Alanine | cytosol | - | WP_117446490.1 or WP_117447090.1 or WP_117447090.1 or WP_117445451.1 | -
rxn12644_c0: methionyl aminopeptidase | ala-L-Thr-L + H2O <=> L-Threonine + L-Alanine | cytosol | - | WP_117446490.1 or WP_117447090.1 or WP_117447090.1 or WP_117445451.1 | -
rxn12639_c0: aminopeptidase | Ala-Gln + H2O <=> L-Alanine + L-Glutamine | cytosol | 3.4.13.18 | WP_117446490.1 or WP_117447090.1 or WP_117447090.1 or WP_117445451.1 | -
rxn12633_c0: aminopeptidase | ala-L-asp-L + H2O <=> L-Alanine + L-Aspartate | cytosol | 3.4.13.18 | WP_117446490.1 or WP_117447090.1 or WP_117447090.1 or WP_117445451.1 | -
rxn12642_c0: aminopeptidase | Ala-His + H2O <=> L-Alanine + L-Histidine | cytosol | 3.4.13.18 | WP_117446490.1 or WP_117447090.1 or WP_117447090.1 or WP_117445451.1 | -
rxn12636_c0: methionyl aminopeptidase | met-L-ala-L + H2O + H+ <=> L-Alanine + L-Methionine | cytosol | - | WP_117446490.1 or WP_117447090.1 or WP_117447090.1 or WP_117445451.1 | -
rxn07439_c0: L-methionine:thioredoxin-disulfide S-oxidoreductase [L-methionine (R)-S-oxide-forming] | H2O + L-Methionine + trdox <=> L-Methionine (R)-S-oxide + trdrd | cytosol | 1.8.4.14 | WP_117446927.1 | -
rxn05733_c0: O3-acetyl-L-serine:thiosulfate 2-amino-2-carboxyethyltransferase (reducing, L-cysteine-forming) | H2S2O3 + O-Acetyl-L-serine + trdrd => Acetate + Sulfite + H+ + L-Cysteine + trdox | cytosol | 2.5.1.47, 2.5.1.49 | WP_117446896.1 | -
rxn05902_c0: sulphite reductase | 3 H2O + H2S + 3 Oxidizedferredoxin <=> 6 H+ + Sulfite + 3 Reducedferredoxin | cytosol | 1.8.7.1 | WP_117446943.1 | -
rxn05938_c0: pyruvate ferredoxin oxidoreductase | Reducedferredoxin + CO2 + Acetyl-CoA + H+ <=> Oxidizedferredoxin + CoA + Pyruvate | cytosol | 1.2.7.1 | WP_117446128.1 or WP_117445137.1 | -
rxn00460_c0: UTP:pyruvate 2-O-phosphotransferase | UTP + Pyruvate => UDP + Phosphoenolpyruvate + H+ | cytosol | 2.7.1.40 | WP_117446906.1 | -
rxn00411_c0: CTP:pyruvate 2-O-phosphotransferase | Pyruvate + CTP => Phosphoenolpyruvate + H+ + CDP | cytosol | 2.7.1.40 | WP_117446906.1 | -
rxn11274_c0: pyruvate carboxylase | H2O + ATP + CO2 + Pyruvate => ADP + Phosphate + Oxaloacetate + 2 H+ | cytosol | - | - | -
rxn12635_c0: aminopeptidase | Gly-Met + H2O <=> Glycine + L-Methionine | cytosol | 3.4.13.18 | WP_117446490.1 or WP_117447090.1 or WP_117447090.1 or WP_117445451.1 | -
rxn12845_c0: Gly-Leu aminopeptidase | Gly-Leu + H2O <=> Glycine + L-Leucine | cytosol | 3.4.11.2 | WP_117446490.1 or WP_117447090.1 or WP_117447090.1 or WP_117445451.1 | -
rxn12645_c0: methionyl aminopeptidase | gly-asn-L + H2O <=> Glycine + L-Asparagine | cytosol | - | WP_117446490.1 or WP_117447090.1 or WP_117447090.1 or WP_117445451.1 | -
rxn08807_c0: Lysophospholipase L1 (2-acylglycerophosphoethanolamine, n-C16:1) (periplasm) | 1-Acyl-sn-glycero-3-phosphoethanolamine hexadec-9-enoyl + H2O <=> Glycerophosphoethanolamine + hexadecenoate + H+ | cytosol | 3.1.1.5 | WP_117446034.1 or WP_117446065.1 | -
rxn08838_c0: Lysophospholipase L2 (2-acylglycerophosphoethanolamine, n-C12:0) | 2-Acyl-sn-glycero-3-phosphoethanolamine dodecanoyl + H2O <=> H+ + Glycerophosphoethanolamine + ddca | cytosol | 3.1.1.5 | WP_117446034.1 or WP_117446065.1 | -
rxn08809_c0: Lysophospholipase L1 (2-acylglycerophosphoethanolamine, n-C18:1) (periplasm) | L-2-Lysophosphatidylethanolamine + H2O <=> H+ + Glycerophosphoethanolamine + octadecenoate | cytosol | 3.1.1.5 | WP_117446034.1 or WP_117446065.1 | -
rxn08841_c0: Lysophospholipase L2 (2-acylglycerophosphoethanolamine, n-C16:0) | 2-Acyl-sn-glycero-3-phosphoethanolamine (n-C16:0) + H2O <=> Palmitate + H+ + Glycerophosphoethanolamine | cytosol | 3.1.1.5 | WP_117446034.1 or WP_117446065.1 | -
rxn08799_c0: Lysophospholipase L1 (2-acylglycerophosphotidate, n-C16:0) (periplasm) | 1-hexadecanoyl-sn-glycerol 3-phosphate + H2O <=> 2 H+ + Glycerol-3-phosphate + Palmitate | cytosol | 3.1.1.5 | WP_117446034.1 or WP_117446065.1 | -
rxn10262_c0: isopentadecanoyl-CDPdiacylglycerol:sn-glycerol-3-phosphate 3-phosphatidyltransferase | Glycerol-3-phosphate + CDP-1,2-diisopentadecanoylglycerol <=> Diisopentadecanoylphosphatidylglycerophosphate + CMP | cytosol | 2.7.8.5 | WP_117446265.1 | -
rxn08817_c0: Lysophospholipase L2 (2-acylglycerophosphotidate, n-C12:0) | 2-dodecanoyl-sn-glycerol 3-phosphate + H2O <=> ddca + 2 H+ + Glycerol-3-phosphate | cytosol | 3.1.1.5 | WP_117446034.1 or WP_117446065.1 | -
rxn08796_c0: Lysophospholipase L1 (2-acylglycerophosphotidate, n-C12:0) (periplasm) | 1-dodecanoyl-sn-glycerol 3-phosphate + H2O <=> H+ + Glycerol-3-phosphate + ddca | cytosol | 3.1.1.5 | WP_117446034.1 or WP_117446065.1 | -
rxn08823_c0: Lysophospholipase L2 (2-acylglycerophosphotidate, n-C18:1) | 2-octadec-11-enoyl-sn-glycerol 3-phosphate + H2O <=> octadecenoate + 2 H+ + Glycerol-3-phosphate | cytosol | 3.1.1.5 | WP_117446034.1 or WP_117446065.1 | -
rxn08802_c0: Lysophospholipase L1 (2-acylglycerophosphotidate, n-C18:1) (periplasm) | 1-octadec-11-enoyl-sn-glycerol 3-phosphate + H2O <=> 2 H+ + Glycerol-3-phosphate + octadecenoate | cytosol | 3.1.1.5 | WP_117446034.1 or WP_117446065.1 | -
rxn10263_c0: anteisopentadecanoyl-CDPdiacylglycerol:sn-glycerol-3-phosphate 3-phosphatidyltransferase | CDP-1,2-dianteisopentadecanoylglycerol + Glycerol-3-phosphate <=> Dianteisopentadecanoylphosphatidylglycerophosphate + CMP | cytosol | 2.7.8.5 | WP_117446265.1 | -
rxn09111_c0: Phosphatidylglycerol synthase (n-C16:0) | CDP-1,2-dihexadecanoylglycerol + Glycerol-3-phosphate <=> Phosphatidylglycerophosphate dihexadecanoyl + CMP | cytosol | 2.7.8.5 | WP_117446265.1 | -
rxn09114_c0: Phosphatidylglycerol synthase (n-C18:1) | CDP-1,2-dioctadec-11-enoylglycerol + Glycerol-3-phosphate <=> Phosphatidylglycerophosphate dioctadec-11-enoyl + CMP | cytosol | 2.7.8.5 | WP_117446265.1 | -
rxn08822_c0: Lysophospholipase L2 (2-acylglycerophosphotidate, n-C18:0) | 2-octadecanoyl-sn-glycerol 3-phosphate + H2O <=> ocdca + 2 H+ + Glycerol-3-phosphate | cytosol | 3.1.1.5 | WP_117446034.1 or WP_117446065.1 | -
rxn08801_c0: Lysophospholipase L1 (2-acylglycerophosphotidate, n-C18:0) (periplasm) | 1-octadecanoyl-sn-glycerol 3-phosphate + H2O <=> H+ + Glycerol-3-phosphate + ocdca | cytosol | 3.1.1.5 | WP_117446034.1 or WP_117446065.1 | -
rxn10264_c0: isohexadecanoyl-CDPdiacylglycerol:sn-glycerol-3-phosphate 3-phosphatidyltransferase | Glycerol-3-phosphate + CDP-1,2-diisohexadecanoylglycerol <=> Diisohexadecanoylphosphatidylglycerophosphate + CMP | cytosol | 2.7.8.5 | WP_117446265.1 | -
rxn08821_c0: Lysophospholipase L2 (2-acylglycerophosphotidate, n-C16:1) | 2-hexadec-9-enoyl-sn-glycerol 3-phosphate + H2O <=> 2 H+ + Glycerol-3-phosphate + hexadecenoate | cytosol | 3.1.1.5 | WP_117446034.1 or WP_117446065.1 | -
rxn08546_c0: glycerol-3-phosphate acyltransferase (C12:0) | Glycerol-3-phosphate + Dodecanoyl-ACP => ACP + 1-dodecanoyl-sn-glycerol 3-phosphate | cytosol | 2.3.1.15 | WP_117445957.1 | -
rxn08017_c0: acyl-[acyl-carrier-protein] synthetase  (n-C16:1) | ATP + ACP + hexadecenoate => Hexadecenoyl-ACP + PPi + AMP + 2 H+ | cytosol | 6.2.1.20 | WP_117445957.1 | -
rxn08020_c0: laurate-[acyl-carrier-protein] ligase | ATP + ddca + ACP => PPi + AMP + H+ + Dodecanoyl-ACP | cytosol | 6.2.1.20 | WP_117445957.1 | -
rxn08015_c0: acyl-[acyl-carrier-protein] synthetase  (n-C14:1) | ATP + ACP + tetradecenoate => PPi + AMP + 2 H+ + Tetradecenoyl-ACP | cytosol | 6.2.1.20 | WP_117445957.1 | -
rxn08548_c0: glycerol-3-phosphate acyltransferase (C14:1) | Tetradecenoyl-ACP + 2 H+ + Glycerol-3-phosphate => ACP + 1-tetradec-7-enoyl-sn-glycerol 3-phosphate | cytosol | 2.3.1.15 | WP_117445957.1 | -
rxn08798_c0: Lysophospholipase L1 (2-acylglycerophosphotidate, n-C14:1) (periplasm) | 1-tetradec-7-enoyl-sn-glycerol 3-phosphate + H2O => tetradecenoate + 2 H+ + Glycerol-3-phosphate | cytosol | 3.1.1.5 | WP_117446034.1 or WP_117446065.1 | -
rxn09113_c0: Phosphatidylglycerol synthase (n-C18:0) | Glycerol-3-phosphate + CDP-1,2-dioctadecanoylglycerol <=> Phosphatidylglycerophosphate dioctadecanoyl + CMP | cytosol | 2.7.8.5 | WP_117446265.1 | -
rxn09106_c0: phosphatidylglycerol phosphate phosphatase (n-C18:0) | H2O + Phosphatidylglycerophosphate dioctadecanoyl => Phosphate + H+ + Phosphatidylglycerol dioctadecanoyl | cytosol | 3.1.3.27 | - | -
rxn10336_c0: stearoyl-cardiolipin synthase | 2 Phosphatidylglycerol dioctadecanoyl => Glycerol + Stearoylcardiolipin (B. subtilis) | cytosol | - | - | -
rxn08820_c0: Lysophospholipase L2 (2-acylglycerophosphotidate, n-C16:0) | 2-hexadecanoyl-sn-glycerol 3-phosphate + H2O <=> 2 H+ + Glycerol-3-phosphate + Palmitate | cytosol | 3.1.1.5 | WP_117446034.1 or WP_117446065.1 | -
rxn09110_c0: Phosphatidylglycerol synthase (n-C14:1) | Glycerol-3-phosphate + CDP-1,2-ditetradec-7-enoylglycerol <=> Phosphatidylglycerophosphate ditetradec-7-enoyl + CMP | cytosol | 2.7.8.5 | WP_117446265.1 | -
rxn08818_c0: Lysophospholipase L2 (2-acylglycerophosphotidate, n-C14:0) | 2-tetradecanoyl-sn-glycerol 3-phosphate + H2O <=> 2 H+ + Glycerol-3-phosphate + Myristic acid | cytosol | 3.1.1.5 | WP_117446034.1 or WP_117446065.1 | -
rxn08668_c0: Glycerophosphodiester phosphodiesterase (Glycerophosphoserine) | Glycerophosphoserine + H2O <=> L-Serine + H+ + Glycerol-3-phosphate | cytosol | 3.1.4.46 | WP_117445148.1 | -
rxn09210_c0: Phosphatidylserine syntase (n-C18:0) | L-Serine + CDP-1,2-dioctadecanoylglycerol => CMP + 2 H+ + phosphatidylserine dioctadecanoyl | cytosol | 2.7.8.8 | - | -
rxn09202_c0: Phosphatidylserine decarboxylase (n-C18:0) | phosphatidylserine dioctadecanoyl + 2 H+ => CO2 + phosphatidylethanolamine dioctadecanoyl | cytosol | 4.1.1.65 | - | -
rxn10260_c0: anteisoheptadecanoyl-CDPdiacylglycerol:sn-glycerol-3-phosphate 3-phosphatidyltransferase | Glycerol-3-phosphate + CDP-1,2-dianteisoheptadecanoylglycerol <=> Dianteisoheptadecanoylphosphatidylglycerophosphate + CMP | cytosol | 2.7.8.5 | WP_117446265.1 | -
rxn09109_c0: Phosphatidylglycerol synthase (n-C14:0) | CDP-1,2-ditetradecanoylglycerol + Glycerol-3-phosphate <=> Phosphatidylglycerophosphate ditetradecanoyl + CMP | cytosol | 2.7.8.5 | WP_117446265.1 | -
rxn10259_c0: isoheptadecanoyl-CDPdiacylglycerol:sn-glycerol-3-phosphate 3-phosphatidyltransferase | CDP-1,2-diisoheptadecanoylglycerol + Glycerol-3-phosphate <=> Diisoheptadecanoylphosphatidylglycerophosphate + CMP | cytosol | 2.7.8.5 | WP_117446265.1 | -
rxn08549_c0: glycerol-3-phosphate acyltransferase (C16:0) | Palmitoyl-ACP + 2 H+ + Glycerol-3-phosphate => ACP + 1-hexadecanoyl-sn-glycerol 3-phosphate | cytosol | 2.3.1.15 | WP_117445957.1 | -
rxn08800_c0: Lysophospholipase L1 (2-acylglycerophosphotidate, n-C16:1) (periplasm) | 1-hexadec-9-enoyl-sn-glycerol 3-phosphate + H2O <=> 2 H+ + Glycerol-3-phosphate + hexadecenoate | cytosol | 3.1.1.5 | WP_117446034.1 or WP_117446065.1 | -
rxn10261_c0: isotetradecanoyl-CDPdiacylglycerol:sn-glycerol-3-phosphate 3-phosphatidyltransferase | Glycerol-3-phosphate + CDP-1,2-diisotetradecanoylglycerol <=> Diisotetradecanoylphosphatidylglycerophosphate + CMP | cytosol | 2.7.8.5 | WP_117446265.1 | -
rxn08797_c0: Lysophospholipase L1 (2-acylglycerophosphotidate, n-C14:0) (periplasm) | H2O + 1-tetradecanoyl-sn-glycerol 3-phosphate <=> H+ + Glycerol-3-phosphate + Myristic acid | cytosol | 3.1.1.5 | WP_117446034.1 or WP_117446065.1 | -
rxn09108_c0: Phosphatidylglycerol synthase (n-C12:0) | Glycerol-3-phosphate + CDP-1,2-didodecanoylglycerol <=> Phosphatidylglycerophosphate didodecanoyl + CMP | cytosol | 2.7.8.5 | WP_117446265.1 | -
rxn09112_c0: Phosphatidylglycerol synthase (n-C16:1) | Glycerol-3-phosphate + CDP-1,2-dihexadec-9-enoylglycerol <=> Phosphatidylglycerophosphate dihexadec-9-enoyl + CMP | cytosol | 2.7.8.5 | WP_117446265.1 | -
rxn08839_c0: Lysophospholipase L2 (2-acylglycerophosphoethanolamine, n-C14:0) | 2-Acyl-sn-glycero-3-phosphoethanolamine tetradecanoyl + H2O <=> Myristic acid + H+ + Glycerophosphoethanolamine | cytosol | 3.1.1.5 | WP_117446034.1 or WP_117446065.1 | -
rxn08844_c0: Lysophospholipase L2 (2-acylglycerophosphoethanolamine, n-C18:1) | 2-Acyl-sn-glycero-3-phosphoethanolamine octadec-11-enoyl + H2O <=> H+ + Glycerophosphoethanolamine + octadecenoate | cytosol | 3.1.1.5 | WP_117446034.1 or WP_117446065.1 | -
rxn08843_c0: Lysophospholipase L2 (2-acylglycerophosphoethanolamine, n-C18:0) | 2-Acyl-sn-glycero-3-phosphoethanolamine (n-C18:0) + H2O <=> H+ + Glycerophosphoethanolamine + ocdca | cytosol | 3.1.1.5 | WP_117446034.1 or WP_117446065.1 | -
rxn08804_c0: Lysophospholipase L1 (2-acylglycerophosphoethanolamine, n-C14:0) (periplasm) | 1-Acyl-sn-glycero-3-phosphoethanolamine tetradecanoyl + H2O <=> H+ + Glycerophosphoethanolamine + Myristic acid | cytosol | 3.1.1.5 | WP_117446034.1 or WP_117446065.1 | -
rxn08803_c0: Lysophospholipase L1 (2-acylglycerophosphoethanolamine, n-C12:0) (periplasm) | 1-Acyl-sn-glycero-3-phosphoethanolamine dodecanoyl + H2O <=> H+ + Glycerophosphoethanolamine + ddca | cytosol | 3.1.1.5 | WP_117446034.1 or WP_117446065.1 | -
rxn08806_c0: Lysophospholipase L1 (2-acylglycerophosphoethanolamine, n-C16:0) (periplasm) | 1-Acyl-sn-glycero-3-phosphoethanolamine hexadecanoyl + H2O <=> H+ + Palmitate + Glycerophosphoethanolamine | cytosol | 3.1.1.5 | WP_117446034.1 or WP_117446065.1 | -
rxn08813_c0: Lysophospholipase L1 (2-acylglycerophosphoglycerol, n-C16:0) (periplasm) | 1-Acyl-sn-glycero-3-phosphoglycerol hexadecanoyl + H2O <=> H+ + Palmitate + Glycerophosphoglycerol | cytosol | 3.1.1.5 | WP_117446034.1 or WP_117446065.1 | -
rxn08848_c0: Lysophospholipase L2 (2-acylglycerophosphoglycerol, n-C16:0) | 2-Acyl-sn-glycero-3-phosphoglycerol hexadecanoyl + H2O <=> H+ + Palmitate + Glycerophosphoglycerol | cytosol | 3.1.1.5 | WP_117446034.1 or WP_117446065.1 | -
rxn08669_c0: Glycerophosphodiester phosphodiesterase (Glycerophosphoglycerol) | Glycerophosphoglycerol + H2O => Glycerol + H+ + Glycerol-3-phosphate | cytosol | 3.1.4.46 | WP_117445148.1 | -
rxn08814_c0: Lysophospholipase L1 (2-acylglycerophosphoglycerol, n-C16:1) (periplasm) | 1-Acyl-sn-glycero-3-phosphoglycerol hexadec-9-enoyl + H2O <=> H+ + Glycerophosphoglycerol + hexadecenoate | cytosol | 3.1.1.5 | WP_117446034.1 or WP_117446065.1 | -
rxn08845_c0: Lysophospholipase L2 (2-acylglycerophosphoglycerol, n-C12:0) | 2-Acyl-sn-glycero-3-phosphoglycerol dodecanoyl + H2O <=> H+ + ddca + Glycerophosphoglycerol | cytosol | 3.1.1.5 | WP_117446034.1 or WP_117446065.1 | -
rxn08810_c0: Lysophospholipase L1 (2-acylglycerophosphoglycerol, n-C12:0) (periplasm) | 1-Acyl-sn-glycero-3-phosphoglycerol dodecanoyl + H2O <=> H+ + ddca + Glycerophosphoglycerol | cytosol | 3.1.1.5 | WP_117446034.1 or WP_117446065.1 | -
rxn08815_c0: Lysophospholipase L1 (2-acylglycerophosphoglycerol, n-C18:0) (periplasm) | 1-Acyl-sn-glycero-3-phosphoglycerol octadecanoyl + H2O <=> H+ + ocdca + Glycerophosphoglycerol | cytosol | 3.1.1.5 | WP_117446034.1 or WP_117446065.1 | -
rxn08850_c0: Lysophospholipase L2 (2-acylglycerophosphoglycerol, n-C18:0) | 2-Acyl-sn-glycero-3-phosphoglycerol octadecanoyl + H2O <=> H+ + ocdca + Glycerophosphoglycerol | cytosol | 3.1.1.5 | WP_117446034.1 or WP_117446065.1 | -
rxn08812_c0: Lysophospholipase L1 (2-acylglycerophosphoglycerol, n-C14:1) (periplasm) | 1-Acyl-sn-glycero-3-phosphoglycerol tetradec-7-enoyl + H2O <=> H+ + Glycerophosphoglycerol + tetradecenoate | cytosol | 3.1.1.5 | WP_117446034.1 or WP_117446065.1 | -
rxn08846_c0: Lysophospholipase L2 (2-acylglycerophosphoglycerol, n-C14:0) | 2-Acyl-sn-glycero-3-phosphoglycerol tetradecanoyl + H2O <=> H+ + Glycerophosphoglycerol + Myristic acid | cytosol | 3.1.1.5 | WP_117446034.1 or WP_117446065.1 | -
rxn08851_c0: Lysophospholipase L2 (2-acylglycerophosphoglycerol, n-C18:1) | 2-Acyl-sn-glycero-3-phosphoglycerol octadec-11-enoyl + H2O <=> H+ + Glycerophosphoglycerol + octadecenoate | cytosol | 3.1.1.5 | WP_117446034.1 or WP_117446065.1 | -
rxn08811_c0: Lysophospholipase L1 (2-acylglycerophosphoglycerol, n-C14:0) (periplasm) | 1-Acyl-sn-glycero-3-phosphoglycerol tetradecanoyl + H2O <=> H+ + Glycerophosphoglycerol + Myristic acid | cytosol | 3.1.1.5 | WP_117446034.1 or WP_117446065.1 | -
rxn08816_c0: Lysophospholipase L1 (2-acylglycerophosphoglycerol, n-C18:1) (periplasm) | 1-Acyl-sn-glycero-3-phosphoglycerol octadec-11-enoyl + H2O <=> H+ + Glycerophosphoglycerol + octadecenoate | cytosol | 3.1.1.5 | WP_117446034.1 or WP_117446065.1 | -
rxn08849_c0: Lysophospholipase L2 (2-acylglycerophosphoglycerol, n-C16:1) | 2-Acyl-sn-glycero-3-phosphoglycerol hexadec-9-enoyl + H2O <=> H+ + Glycerophosphoglycerol + hexadecenoate | cytosol | 3.1.1.5 | WP_117446034.1 or WP_117446065.1 | -
rxn09450_c0: fatty-acid--CoA ligase (hexadecenoate), peroxisomal | ATP + CoA + hexadecenoate => Hexadecenoyl-CoA + PPi + AMP | cytosol | - | WP_117447110.1 | -
rxn08842_c0: Lysophospholipase L2 (2-acylglycerophosphoethanolamine, n-C16:1) | 2-Acyl-sn-glycero-3-phosphoethanolamine hexadec-9-enoyl + H2O <=> H+ + Glycerophosphoethanolamine + hexadecenoate | cytosol | 3.1.1.5 | WP_117446034.1 or WP_117446065.1 | -
rxn08805_c0: Lysophospholipase L1 (2-acylglycerophosphoethanolamine, n-C14:1) (periplasm) | 1-Acyl-sn-glycero-3-phosphoethanolamine tetradec-7-enoyl + H2O <=> H+ + Glycerophosphoethanolamine + tetradecenoate | cytosol | 3.1.1.5 | WP_117446034.1 or WP_117446065.1 | -
rxn09448_c0: fatty-acid--CoA ligase (octadecenoate) | ATP + CoA + octadecenoate => Octadecenoyl-CoA + PPi + AMP | cytosol | - | WP_117447110.1 | -
rxn08084_c0: 1-tetradecanoyl-sn-glycerol 3-phosphate O-acyltransferase (n-C14:0) | Myristoyl-ACP + 1-tetradecanoyl-sn-glycerol 3-phosphate + H+ => ACP + 1,2-ditetradecanoyl-sn-glycerol 3-phosphate | cytosol | 2.3.1.51 | WP_117445944.1 | -
rxn08307_c0: CDP-diacylglycerol synthetase (n-C14:0) | CTP + 1,2-ditetradecanoyl-sn-glycerol 3-phosphate => PPi + H+ + CDP-1,2-ditetradecanoylglycerol | cytosol | 2.7.7.41 | DYD58_RS03285 [WP_022789163.1] | -
rxn10225_c0: isohexadecanoyl-phosphatidate cytidylyltransferase | 1,2-diisohexadecanoyl-sn-glycerol 3-phosphate + CTP => CDP-1,2-diisohexadecanoylglycerol + PPi + H+ | cytosol | 2.7.7.41 | DYD58_RS03285 [WP_022789163.1] | -
rxn05377_c0: 12-methyl-3-hydroxy-tetra-decanoyl-ACP hydro-lyase | 12-methyl-3-hydroxy-tetra-decanoyl-ACP <=> 12-methyl-trans-tetra-dec-2-enoyl-ACP + H2O | cytosol | 4.2.1.0 | WP_117445946.1 | -
rxn08308_c0: CDP-diacylglycerol synthetase (n-C14:1) | 1,2-ditetradec-7-enoyl-sn-glycerol 3-phosphate + CTP => CDP-1,2-ditetradec-7-enoylglycerol + PPi + H+ | cytosol | 2.7.7.41 | DYD58_RS03285 [WP_022789163.1] | -
rxn05390_c0: 7-methyl-3-hydroxy-octanoyl-ACP hydro-lyase | 7-methyl-3-hydroxy-octanoyl-ACP <=> 7-methyl-trans-oct-2-enoyl-ACP + H2O | cytosol | 4.2.1.0 | WP_117445946.1 | -
rxn10060_c0: NAD kinase (dTTP) | TTP + NAD => dTDP + NADP + H+ | cytosol | 2.7.1.23 | WP_259295346.1 | -
rxn12638_c0: methionyl aminopeptidase | gly-pro-L + H2O => L-Proline + Glycine | cytosol | - | WP_117446490.1 or WP_117447090.1 or WP_117447090.1 or WP_117445451.1 | -